Nucleotide Metabolism in Methanosarcina acetivorans C2A
Subsystem of Published model iMB745, a genome-scale metabolic model of Methanosarcina acetivorans C2A. It holds 7 reactions and 5 genes.
The model file names no subsystems; reactions are grouped by the subsystem or pathway that their identifiers have in BiGG, VMH, KEGG or MetaCyc, so a group may be only a fragment of its pathway.

- amp + pppi ⇌ adp + ppi in the cytoplasm. Adenylate kinase (Inorganic triphosphate) (EC 2.7.4.3), encoded by MA_RS05715 [MA1096].
- atp + nh4 + utp → adp + ctp + 2 h + pi in the cytoplasm. CTP synthase  NH3 (EC 6.3.4.2), encoded by pyrG [MA3279].
- dhor-S + f420-2 + h ⇌ f420-2h2 + orot in the cytoplasm. DHORD7, encoded by MA_RS03060 [MA0583] and MA_RS03065 [MA0584].
- datp + h2o → dadp + h + pi in the cytoplasm. NTP2, encoded by MA_RS19310 [MA3706].
- dctp + h2o → dcdp + h + pi in the cytoplasm. NTP6 (EC 3.6.1.15), encoded by MA_RS19310 [MA3706].
- dutp + h2o → dudp + h + pi in the cytoplasm. NTP8 (EC 3.6.1.15, 3.6.1.39), encoded by MA_RS19310 [MA3706].
- dttp + h2o → dtdp + h + pi in the cytoplasm. DTTP nucleotidohydrolase (EC 3.6.1.39, 3.6.1.5), encoded by MA_RS19310 [MA3706].

Genes: MA_RS05715, pyrG, MA_RS03060, MA_RS03065, MA_RS19310